AGORA2 Acinetobacter baumannii Naval 113: Purine catabolism
Organism: Acinetobacter baumannii Naval 113
13 reactions and 13 genes.

1. 5aizc decarboxylase (5AIZCDC), EC 4.1.1.21
   5-amino-1-(5-phospho-D-ribosyl)imidazole-4-carboxylate + H+ → 5-amino-1-(5-phospho-D-ribosyl)imidazole + CO2  (cytosol)
   Genes: (ACINNAV113_RS13840 and ACINNAV113_RS13835) or ACINNAV113_RS13840 or ACINNAV113_RS13835

2. Adenosine Deaminase (ADA), EC 3.5.4.4
   Adenosine + H2O + H+ → Inosine + Ammonium  (cytosol)
   Genes: ACINNAV113_RS08810 or ACINNAV113_RS12705

3. Purine-Nucleoside Phosphorylase (Inosine) (PUNP5), EC 2.4.2.1, 2.4.2.15
   Inosine + phosphate ⇌ Hypoxanthine + alpha-D-Ribose 1-phosphate  (cytosol)
   Genes: ACINNAV113_RS19645

4. Purine-Nucleoside Phosphorylase (Deoxyinosine) (PUNP6), EC 2.4.2.1, 2.4.2.4
   Deoxyinosine + phosphate ⇌ 2-Deoxy-D-ribose 1-phosphate + Hypoxanthine  (cytosol)
   Genes: ACINNAV113_RS19645

5. Purine-Nucleoside Phosphorylase (Deoxyadenosine) (PUNP2), EC 2.4.2.1
   2-deoxyadenosine + phosphate ⇌ 2-Deoxy-D-ribose 1-phosphate + Adenine  (cytosol)
   Genes: ACINNAV113_RS19645

6. Purine-Nucleoside Phosphorylase (Deoxyguanosine) (PUNP4), EC 2.4.2.1, 2.4.2.4
   Deoxyguanosine + phosphate ⇌ 2-Deoxy-D-ribose 1-phosphate + Guanine  (cytosol)
   Genes: ACINNAV113_RS19645

7. Guanine Deaminase (GUAD), EC 3.5.4.3
   Guanine + H2O + H+ → Ammonium + Xanthine  (cytosol)
   Genes: ACINNAV113_RS13790

8. xanthine phosphoribosyltransferase (XPPT), EC 2.4.2.22, 2.4.2.8
   5-Phospho-alpha-D-ribose 1-diphosphate + Xanthine → Diphosphate + Xanthosine 5-phosphate  (cytosol)
   Genes: ACINNAV113_RS13780 or ACINNAV113_RS17720

9. Xanthine:NAD+ Oxidoreductase (r0502), EC 1.17.1.4
   H2O + NAD+ + Xanthine → H+ + NADH + Urate  (cytosol)
   Genes: ACINNAV113_RS13940 and ACINNAV113_RS13935 and ACINNAV113_RS13935

10. Purine-Nucleoside Phosphorylase (Guanosine) (PUNP3), EC 2.4.2.1, 2.4.2.15
   Guanosine + phosphate ⇌ Guanine + alpha-D-Ribose 1-phosphate  (cytosol)
   Genes: ACINNAV113_RS19645

11. Allantoate amidinohydrolase (ALLTAH), EC 3.5.3.4
   allantoate + H2O ⇌ (-)-Ureidoglycolate + Urea  (cytosol)
   Genes: ACINNAV113_RS19360

12. (S)(+)-Allantoin racemase (ALLTNR)
   Allantoin ⇌ (R)-Allantoin  (cytosol)
   Genes: ACINNAV113_RS15335

13. 5-Nucleotidase (IMP) (NTD11), EC 3.1.3.5, 3.1.3.99
   H2O + IMP → Inosine + phosphate  (cytosol)
   Genes: ACINNAV113_RS22915